Vitamin B6 metabolism in Lacticaseibacillus paracasei subsp. paracasei Lpp14
Subsystem of Lactobacillus paracasei subsp. paracasei Lpp14 (Tjmoutinho/Lactobacillus), a genome-scale metabolic model of Lacticaseibacillus paracasei subsp. paracasei Lpp14. It holds 8 reactions and 5 genes.
The model file names no subsystems; reactions are grouped by the subsystem or pathway that their identifiers have in BiGG, VMH, KEGG or MetaCyc, so a group may be only a fragment of its pathway.

1. D-erythrose 4-phosphate:NAD+ oxidoreductase (rxn01331_c), EC 1.2.1.72
   H2O + NAD + D-Erythrose4-phosphate -> NADH + 2 H+ + 4-Phosphoerythronate  (cytosol)
   Genes: 1256204_._3_._peg_._415

2. NAD-dependent threonine 4-phosphate dehydrogenase (rxn03951_c), EC 1.1.1.262
   NAD + 4-(Phosphonooxy)-threonine <-> NADH + H+ + 2-Amino-3-oxo-4-phosphonooxybutyrate  (cytosol)
   Genes: 1256204_._3_._peg_._94 or 1256204_._3_._peg_._94

3. rxn05116 (rxn05116_c)
   H+ + 2-Amino-3-oxo-4-phosphonooxybutyrate -> CO2 + 3-Amino-2-oxopropyl phosphate  (cytosol)
   Genes: 1256204_._3_._peg_._94

4. ATP:pyridoxal 5'-phosphotransferase (rxn00124_c), EC 2.7.1.35
   ATP + Pyridoxal <-> ADP + Pyridoxal phosphate + H+  (cytosol)
   Genes: 1256204_._3_._peg_._2557 or 1256204_._3_._peg_._2586

5. O-Phospho-4-hydroxy-L-threonine phospho-lyase (adding water) (rxn03446_c), EC 4.2.3.1
   H2O + 4-(Phosphonooxy)-threonine -> Phosphate + 4-Hydroxy-L-threonine  (cytosol)
   Genes: 1256204_._3_._peg_._2587

6. ATP:pyridoxine 5'-phosphotransferase (rxn01396_c), EC 2.7.1.-, 2.7.1.35
   ATP + Pyridoxol <-> ADP + H+ + Pyridoxine phosphate  (cytosol)
   Genes: 1256204_._3_._peg_._2557 or 1256204_._3_._peg_._2586

7. ATP:pyridoxal 5'-phosphotransferase (rxn01807_c), EC 2.7.1.35
   ATP + PM <-> ADP + H+ + Pyridoxamine phosphate  (cytosol)
   Genes: 1256204_._3_._peg_._2557 or 1256204_._3_._peg_._2586

8. Pyridoxal 5-phosphate synthase (rxn05144_c)
   L-Glutamine + Glyceraldehyde3-phosphate + D-Ribulose5-phosphate -> 3 H2O + Phosphate + Pyridoxal phosphate + L-Glutamate + H+  (cytosol)

Genes: 1256204_._3_._peg_._415, 1256204_._3_._peg_._94, 1256204_._3_._peg_._2557, 1256204_._3_._peg_._2586, 1256204_._3_._peg_._2587